Pyruvate metabolism in an organism or community that the file does not name
Subsystem of SRR9206030.asm1 (Gibbons-Lab/2021_microbiome_course_data), a genome-scale metabolic model of an organism or community that the file does not name. It holds 17 reactions and 24 genes.
The model file names no subsystems; reactions are grouped by the subsystem or pathway that their identifiers have in BiGG, VMH, KEGG or MetaCyc, so a group may be only a fragment of its pathway.

reaction | equation | compartment | EC | gene rule | PMID
AADb | Acetate + ATP <=> Acetyl-adenylate + Diphosphate | cytosol | - | k141_73_50 or k141_81_29 | -
AADa | Acetyl-adenylate + Coenzyme A <=> Acetyl-CoA + AMP | cytosol | - | k141_73_50 or k141_81_29 | -
ACALD: Acetaldehyde dehydrogenase (acetylating) | Acetaldehyde + Coenzyme A + Nicotinamide adenine dinucleotide <=> Acetyl-CoA + H+ + Nicotinamide adenine dinucleotide - reduced | cytosol | 1.2.1.10 | k141_73_31 or k141_86_227 | -
PTAr: Phosphotransacetylase | Acetyl-CoA + Phosphate <=> Acetyl phosphate + Coenzyme A | cytosol | 2.3.1.8 | k141_26_193 or k141_73_129 | -
ACKr: Acetate kinase | Acetate + ATP <=> Acetyl phosphate + ADP | cytosol | 2.7.2.1, 2.7.2.15 | k141_15_39 or k141_73_128 | -
SUCOAACTr: Succinyl-CoA:acetate CoA transferase | Acetate + Succinyl-CoA <=> Acetyl-CoA + Succinate | cytosol | 2.8.3.18 | k141_81_83 | -
ACLS_d: 2-alpha-Hydroxyethylthiamine diphosphate lipoamide | Hydroxy ethyl Thiamin diphosphate + Lipoamide <=> S-Acetyldihydrolipoamide + Thiamine diphosphate | cytosol | - | k141_121_182 | -
ACS: Acetyl-CoA synthetase | Acetate + ATP + Coenzyme A => Acetyl-CoA + AMP + Diphosphate | cytosol | 6.2.1.1 | k141_73_50 or k141_81_29 | -
ALR3: Aldose reductase (acetol) | Acetol cytosol + H+ + Nicotinamide adenine dinucleotide phosphate - reduced => (S)-Propane-1,2-diol + Nicotinamide adenine dinucleotide phosphate | cytosol | - | k141_121_5 | -
LDH_D: D-lactate dehydrogenase | D-Lactate + Nicotinamide adenine dinucleotide <=> H+ + Nicotinamide adenine dinucleotide - reduced + Pyruvate | cytosol | 1.1.1.28 | k141_86_169 | -
PFL: Pyruvate formate lyase | Coenzyme A + Pyruvate => Acetyl-CoA + Formate | cytosol | 2.3.1.54 | k141_19_65 or k141_70_334 or (k141_19_64 and k141_19_65) | -
PFOR: Pyruvate flavodoxin oxidoreductase | Coenzyme A + Flavodoxin (oxidized) - obsolete + H+ + Pyruvate => Acetyl-CoA + CO2 + Flavodoxin (reduced) - obsolete | cytosol | 1.2.7.-, 1.2.7.1 | k141_86_12 or (k141_86_12 and k141_94_84) | -
NAabcO: Sodium transport out via ABC system | ATP [cytosol] + H2O [cytosol] + Sodium [cytosol] => ADP [cytosol] + H+ [cytosol] + Sodium [extracellular space] + Phosphate [cytosol] | several | 3.6.3.15, 3.6.3.7 | k141_108_29 or (k141_94_3 and k141_94_4) | -
OAADC: Oxaloacetate decarboxylase | H+ + Oxaloacetate => CO2 + Pyruvate | cytosol | 1.1.1.38, 1.1.1.40, 4.1.1.3 | k141_26_193 or k141_86_61 | -
OAADCS: Oxaloacetate decarboxylase sodium pump | H+ [cytosol] + 2 Sodium [cytosol] + Oxaloacetate [cytosol] => CO2 [cytosol] + 2 Sodium [periplasm] + Pyruvate [cytosol] | several | - | k141_20_16 and k141_86_61 | -
ALCD2ir: Alcohol dehydrogenase  reverse rxn  acetaldehyde   ethanol | Acetaldehyde + H+ + Nicotinamide adenine dinucleotide - reduced <=> Ethanol + Nicotinamide adenine dinucleotide | cytosol | 1.1.1.1, 1.1.1.71 | k141_73_204 or k141_73_31 or k141_87_143 | -
ALCD2x: Alcohol dehydrogenase (ethanol) | Ethanol + Nicotinamide adenine dinucleotide <=> Acetaldehyde + H+ + Nicotinamide adenine dinucleotide - reduced | cytosol | 1.1.1.1, 1.1.1.71 | k141_73_204 or k141_73_31 or k141_86_227 or k141_87_143 | -

Genes: k141_73_50, k141_81_29, k141_73_31, k141_86_227, k141_15_39, k141_73_128, k141_121_182, k141_73_204, k141_87_143, k141_121_5, k141_86_169, k141_108_29, k141_94_3, k141_94_4, k141_26_193, k141_86_61, k141_20_16, k141_19_65, k141_70_334, k141_19_64, k141_86_12, k141_94_84, k141_73_129, k141_81_83